One subsystem of model_Cauris2020 (icakin/Candidas), a genome-scale metabolic model of an organism or community that the file does not name: 326 reactions and 270 genes (part 3 of 3).

reaction | equation | compartment | EC | gene rule | PMID
(S)-2-Acetolactate <=> 3-Hydroxy-3-methyl-2-oxobutanoic acid | C06010_(S)-2-Acetolactate <=> C04181_3-Hydroxy-3-methyl-2-oxobutanoic acid | cytoplasmic | 5.4.99.3 | XP_025340578.1 | -
L-Ornithine => Putrescine + CO2 | C00077_L-Ornithine => C00134_Putrescine + C00011 | cytoplasmic | 4.1.1.17 | XP_025340227.1 | -
L-Serine + Indoleglycerol phosphate => L-Tryptophan + D-Glyceraldehyde 3-phosphate + H2O | C00065_L-Serine + C03506_Indoleglycerol phosphate => C00078_L-Tryptophan + C00118_D-Glyceraldehyde 3-phosphate + C00001 | cytoplasmic | 4.2.1.20 | XP_025340496.1 | -
L-Serine => Pyruvate + Ammonia | C00065_L-Serine => C00014_Ammonia + C00022_Pyruvate | cytoplasmic | 4.3.1.19 | XP_025340320.1 or XP_025341535.1 or XP_025342032.1 | -
4,21-Dehydrocorynantheine aldehyde <=> 4,21-Dehydrogeissoschizine | C11679_4,21-Dehydrocorynantheine aldehyde <=> C03677_4,21-Dehydrogeissoschizine | cytoplasmic | - | - | -
S-Adenosyl-L-methionine + L-Homocysteine => S-Adenosyl-L-homocysteine + L-Methionine | C00155_L-Homocysteine + C00019_S-Adenosyl-L-methionine => C00021_S-Adenosyl-L-homocysteine + C00073_L-Methionine | cytoplasmic | 2.1.1.10 | XP_025339683.1 | -
D-Ribulose 5-phosphate => L-3,4-Dihydroxybutan-2-one 4-phosphate + Formate | C00199_D-Ribulose 5-phosphate => C00058_Formate + C15556_L-3,4-Dihydroxybutan-2-one 4-phosphate | cytoplasmic | 4.1.99.12 | - | -
Aminofructose 6-phosphate + D-Ribose 5-phosphate <=> Iminoerythrose 4-phosphate + Sedoheptulose 7-phosphate | C12214_Aminofructose 6-phosphate + C00117_D-Ribose 5-phosphate <=> C05382_Sedoheptulose 7-phosphate + C12215_Iminoerythrose 4-phosphate | cytoplasmic | 2.2.1.1 | XP_025340731.1 | -
UDP-glucose + alpha-D-Glucose 6-phosphate <=> UDP + alpha,alpha'-Trehalose 6-phosphate | C00668_alpha-D-Glucose 6-phosphate + C00029_UDP-glucose <=> C00689_alpha,alpha'-Trehalose 6-phosphate + C00015_UDP | cytoplasmic | 2.4.1.15 | XP_025339641.1 or XP_025340862.1 | -
5-O-(1-Carboxyvinyl)-3-phosphoshikimate => Chorismate + Orthophosphate | C01269_5-O-(1-Carboxyvinyl)-3-phosphoshikimate => C00251_Chorismate + C00009_Orthophosphate | cytoplasmic | 4.2.3.5 | XP_025340088.1 | -
Chorismate => 4-Hydroxybenzoate + Pyruvate | C00251_Chorismate => C00022_Pyruvate + C00156_4-Hydroxybenzoate | cytoplasmic | 4.1.3.40 | - | -
all-trans-Octaprenyl diphosphate + 4-Hydroxybenzoate => 3-Octaprenyl-4-hydroxybenzoate + Diphosphate | C04146_all-trans-Octaprenyl diphosphate + C00156_4-Hydroxybenzoate => C00013_Diphosphate + C05809_3-Octaprenyl-4-hydroxybenzoate | cytoplasmic | 2.5.1.39 | XP_025341956.1 | -
Chorismate => Prephenate | C00251_Chorismate => C00254_Prephenate | cytoplasmic | 5.4.99.5 | XP_025343085.1 | -
2-Octaprenyl-6-methoxy-1,4-benzoquinone + S-Adenosyl-L-methionine => 2-Octaprenyl-3-methyl-6-methoxy-1,4-benzoquinone + S-Adenosyl-L-homocysteine | C00019_S-Adenosyl-L-methionine + C05813_2-Octaprenyl-6-methoxy-1,4-benzoquinone => C05814_2-Octaprenyl-3-methyl-6-methoxy-1,4-benzoquinone + C00021_S-Adenosyl-L-homocysteine | cytoplasmic | 2.1.1.201 | XP_025339772.1 or XP_025340288.1 or XP_025340746.1 or XP_025340960.1 or XP_025341101.1 or XP_025341151.1 or XP_025341435.1 or XP_025341442.1 or XP_025342344.1 or XP_025342368.1 or XP_025342777.1 or XP_025343160.1 or XP_025344269.1 or XP_025344279.1 | -
7-O-Acetylsalutaridinol <=> Thebaine + Acetate | C05322_7-O-Acetylsalutaridinol <=> C06173_Thebaine + C00033_Acetate | cytoplasmic | 4.2.99.24 | - | -
(2S)-2-Isopropyl-3-oxosuccinate => 4-Methyl-2-oxopentanoate + CO2 | C04236_(2S)-2-Isopropyl-3-oxosuccinate => C00233_4-Methyl-2-oxopentanoate + C00011 | cytoplasmic | 1.1.1.85 | XP_025340417.1 or XP_025340439.1 or XP_025341008.1 or XP_025341358.1 or XP_025342199.1 | -
L-Threonine => Glycine + Acetaldehyde | C00188_L-Threonine => C00037_Glycine + C00084_Acetaldehyde | cytoplasmic | 4.1.2.48, 4.1.2.5 | XP_025343692.1 or XP_025344547.1 | -
ATP + 5-Phosphoribosylamine + Glycine => ADP + Orthophosphate + 5'-Phosphoribosylglycinamide | C00037_Glycine + C00002_ATP + C03090_5-Phosphoribosylamine => C00008_ADP + C03838_5'-Phosphoribosylglycinamide + C00009_Orthophosphate | cytoplasmic | 6.3.4.13 | XP_025343214.1 | -
L-Threonine => 2-Oxobutanoate + Ammonia | C00188_L-Threonine => C00014_Ammonia + C00109_2-Oxobutanoate | cytoplasmic | 4.3.1.19 | XP_025340320.1 or XP_025341535.1 or XP_025342032.1 | -
ATP + Shikimate => ADP + Shikimate 3-phosphate | C00002_ATP + C00493_Shikimate => C00008_ADP + C03175_Shikimate 3-phosphate | cytoplasmic | 2.7.1.71 | XP_025343755.1 | -
ATP + FMN => Diphosphate + FAD | C00002_ATP + C00061_FMN => C00016_FAD + C00013_Diphosphate | cytoplasmic | 2.7.7.2 | XP_025341416.1 | -
OPC8-CoA + FAD <=> trans-2-Enoyl-OPC8-CoA + FADH2 | C16327_OPC8-CoA + C00016_FAD <=> C16328_trans-2-Enoyl-OPC8-CoA + C01352_FADH2 | cytoplasmic | 1.3.3.6 | XP_025340743.1 or XP_025340904.1 or XP_025340905.1 | -
OPC4-CoA + FAD <=> trans-2-Enoyl-OPC4-CoA + FADH2 | C16335_OPC4-CoA + C00016_FAD <=> C16336_trans-2-Enoyl-OPC4-CoA + C01352_FADH2 | cytoplasmic | 1.3.3.6 | XP_025340743.1 or XP_025340904.1 or XP_025340905.1 | -
OPC6-CoA + FAD <=> trans-2-Enoyl-OPC6-CoA + FADH2 | C16331_OPC6-CoA + C00016_FAD <=> C01352_FADH2 + C16332_trans-2-Enoyl-OPC6-CoA | cytoplasmic | 1.3.3.6 | XP_025340743.1 or XP_025340904.1 or XP_025340905.1 | -
ATP + alpha-D-Glucose => ADP + alpha-D-Glucose 6-phosphate | C00267_alpha-D-Glucose + C00002_ATP => C00008_ADP + C00668_alpha-D-Glucose 6-phosphate | cytoplasmic | 2.7.1.2, 2.7.1.1 | XP_025342548.1 or XP_025343090.1 or XP_025343315.1 | -
ATP + (R)-5-Diphosphomevalonate => ADP + Orthophosphate + Isopentenyl diphosphate + CO2 | C01143_(R)-5-Diphosphomevalonate + C00002_ATP => C00008_ADP + C00009_Orthophosphate + C00129_Isopentenyl diphosphate + C00011 | cytoplasmic | 4.1.1.33 | XP_025344126.1 | -
Geranyl diphosphate + Isopentenyl diphosphate => Diphosphate + trans,trans-Farnesyl diphosphate | C00341_Geranyl diphosphate + C00129_Isopentenyl diphosphate => C00448_trans,trans-Farnesyl diphosphate + C00013_Diphosphate | cytoplasmic | 2.5.1.10 | XP_025340303.1 or XP_025343264.1 | -
trans,trans-Farnesyl diphosphate + Isopentenyl diphosphate => Diphosphate + Geranylgeranyl diphosphate | C00448_trans,trans-Farnesyl diphosphate + C00129_Isopentenyl diphosphate => C00013_Diphosphate + C00353_Geranylgeranyl diphosphate | cytoplasmic | 1.17.1.1 | XP_025343264.1 | -
2 trans,trans-Farnesyl diphosphate => Diphosphate + Presqualene diphosphate | 2 C00448_trans,trans-Farnesyl diphosphate => C03428_Presqualene diphosphate + C00013_Diphosphate | cytoplasmic | 2.5.1.96, 2.5.1.21 | XP_025344713.1 | -
Dimethylallyl diphosphate + Isopentenyl diphosphate => Diphosphate + Geranyl diphosphate | C00235_Dimethylallyl diphosphate + C00129_Isopentenyl diphosphate => C00341_Geranyl diphosphate + C00013_Diphosphate | cytoplasmic | 2.5.1.1 | XP_025340303.1 or XP_025343264.1 | -
Isopentenyl diphosphate <=> Dimethylallyl diphosphate | C00129_Isopentenyl diphosphate <=> C00235_Dimethylallyl diphosphate | cytoplasmic | 5.3.3.2 | XP_025344271.1 | -
L-Serine => Pyruvate + Ammonia | C00065_L-Serine => C00014_Ammonia + C00022_Pyruvate | peroxisome | 4.3.1.17 | XP_025340320.1 or XP_025341535.1 or XP_025342032.1 | -
Isocitrate <=> H2O + cis-Aconitate | C00311_Isocitrate <=> C00001 + C00417_cis-Aconitate | peroxisome | - | - | -
H2O + Acetyl-CoA + Oxaloacetate => CoA + Citrate | C00036_Oxaloacetate + C00001 + C00024_Acetyl-CoA => C00010_CoA + C00158_Citrate | peroxisome | 2.3.3.3, 2.3.3.1 | XP_025341180.1 | -
Citrate <=> H2O + cis-Aconitate | C00158_Citrate <=> C00001 + C00417_cis-Aconitate | peroxisome | 4.2.1.3 | XP_025340868.1 or XP_025341358.1 or XP_025344234.1 | -
H2O + Acetyl-CoA + Glyoxylate => CoA + (S)-Malate | C00048_Glyoxylate + C00001 + C00024_Acetyl-CoA => C00149_(S)-Malate + C00010_CoA | peroxisome | 2.3.3.9 | XP_025341421.1 | -
NAD+ + (S)-Malate <=> NADH + Oxaloacetate + H+ | C00003_NAD+ + C00149_(S)-Malate <=> C00036_Oxaloacetate + C00004_NADH + C00080_H+ | peroxisome | 1.1.1.37 | XP_025339631.1 | -
D-Glycerate + NADP+ <=> Hydroxypyruvate + NADPH + H+ | C00006_NADP+ + C00258_D-Glycerate <=> C00005_NADPH + C00080_H+ + C00168_Hydroxypyruvate | peroxisome | 1.1.1.81, 1.1.1.79 | XP_025340417.1 or XP_025340439.1 or XP_025341008.1 or XP_025341358.1 | -
D-Mannose 6-phosphate <=> D-Mannose 1-phosphate | C00275_D-Mannose 6-phosphate <=> C00636_D-Mannose 1-phosphate | cytoplasmic | 5.4.2.8 | XP_025341134.1 | -
O-Acetyl-L-serine + Hydrogen sulfide => L-Cysteine + Acetate | C00283_Hydrogen sulfide + C00979_O-Acetyl-L-serine => C00097_L-Cysteine + C00033_Acetate | cytoplasmic | 2.5.1.65, 2.5.1.47 | XP_025340642.1 | -
O-Succinyl-L-homoserine + L-Cysteine <=> L-Cystathionine + Succinate | C00097_L-Cysteine + C01118_O-Succinyl-L-homoserine <=> C00042_Succinate + C02291_L-Cystathionine | cytoplasmic | 2.5.1.48 | XP_025340376.1 | -
(1R,10aS)-1,4,10,10a-Tetrahydrophenazine-1-carboxylate <=> (1R)-1,4,5,10-Tetrahydrophenazine-1-carboxylate | C21411_(1R,10aS)-1,4,10,10a-Tetrahydrophenazine-1-carboxylate <=> C21413_(1R)-1,4,5,10-Tetrahydrophenazine-1-carboxylate | cytoplasmic | - | - | -
OPC4-CoA + FAD <=> trans-2-Enoyl-OPC4-CoA + FADH2 | C00016_FAD + C16335_OPC4-CoA <=> C16336_trans-2-Enoyl-OPC4-CoA + C01352_FADH2 | peroxisome | 1.3.3.6 | XP_025340743.1 or XP_025340904.1 or XP_025340905.1 | -
OPC6-CoA + FAD <=> trans-2-Enoyl-OPC6-CoA + FADH2 | C00016_FAD + C16331_OPC6-CoA <=> C16332_trans-2-Enoyl-OPC6-CoA + C01352_FADH2 | peroxisome | 1.3.3.6 | XP_025340743.1 or XP_025340904.1 or XP_025340905.1 | -
OPC8-CoA + FAD <=> trans-2-Enoyl-OPC8-CoA + FADH2 | C16327_OPC8-CoA + C00016_FAD <=> C01352_FADH2 + C16328_trans-2-Enoyl-OPC8-CoA | peroxisome | 1.3.3.6 | XP_025340743.1 or XP_025340904.1 or XP_025340905.1 | -
ATP + AMP <=> 2 ADP | C00002_ATP + C00020_AMP <=> 2 C00008_ADP | mitochondria | 2.7.4.3 | XP_025341922.1 or XP_025342799.1 | -
ATP + Succinate + CoA <=> ADP + Orthophosphate + Succinyl-CoA | C00002_ATP + C00010_CoA + C00042_Succinate <=> C00008_ADP + C00091_Succinyl-CoA + C00009_Orthophosphate | mitochondria | 6.2.1.5 | XP_025339919.1 | -
Succinyl-CoA + Glycine => 5-Aminolevulinate + CoA + CO2 | C00037_Glycine + C00091_Succinyl-CoA => C00011 + C00430_5-Aminolevulinate + C00010_CoA | mitochondria | 2.3.1.37 | XP_025341038.1 | -
Pyruvate + CoA + NAD+ => Acetyl-CoA + CO2 + NADH + H+ | C00003_NAD+ + C00010_CoA + C00022_Pyruvate => C00011 + C00080_H+ + C00004_NADH + C00024_Acetyl-CoA | mitochondria | 1.2.4.1, 2.3.1.12, 1.8.1.4 | XP_025339830.1 or XP_025342530.1 or XP_025343139.1 or XP_025344579.1 | -
Ethanol + NAD+ <=> Acetaldehyde + NADH + H+ | C00469_Ethanol + C00003_NAD+ <=> C00080_H+ + C00084_Acetaldehyde + C00004_NADH | mitochondria | 1.1.1.1 | XP_025340682.1 or XP_025340730.1 or XP_025341281.1 or XP_025341719.1 | -
NAD+ + (S)-Malate <=> NADH + Oxaloacetate + H+ | C00149_(S)-Malate + C00003_NAD+ <=> C00080_H+ + C00036_Oxaloacetate + C00004_NADH | mitochondria | 1.1.1.37 | XP_025339631.1 | -
NADH + H+ + Glycerone phosphate => NAD+ + sn-Glycerol 3-phosphate | C00080_H+ + C00004_NADH + C00111_Glycerone phosphate => C00003_NAD+ + C00093_sn-Glycerol 3-phosphate | mitochondria | 1.1.1.8 | XP_025340587.1 or XP_025340796.1 | -
Acetaldehyde + NAD+ + H2O => Acetate + NADH + H+ | C00001 + C00003_NAD+ + C00084_Acetaldehyde => C00033_Acetate + C00080_H+ + C00004_NADH | mitochondria | 1.2.1.5, 1.2.1.3 | XP_025340335.1 or XP_025343288.1 or XP_025343693.1 | -
Acetaldehyde + NADP+ + H2O <=> Acetate + NADPH + H+ | C00001 + C00084_Acetaldehyde + C00006_NADP+ <=> C00005_NADPH + C00033_Acetate + C00080_H+ | mitochondria | 1.2.1.5 | - | -
Very-long-chain acyl-CoA + NADP+ <=> Very-long-chain trans-2,3-dehydroacyl-CoA + NADPH + H+ | C20876_Very-long-chain acyl-CoA + C00006_NADP+ <=> C00005_NADPH + C00080_H+ + C20879_Very-long-chain trans-2,3-dehydroacyl-CoA | mitochondria | 1.3.1.93 | XP_025339979.1 or XP_025340151.1 | -
Isocitrate + NADP+ <=> Oxalosuccinate + NADPH + H+ | C00311_Isocitrate + C00006_NADP+ <=> C00005_NADPH + C00080_H+ + C05379_Oxalosuccinate | mitochondria | 1.1.1.42 | XP_025339834.1 or XP_025341569.1 | -
(R)-2,3-Dihydroxy-3-methylpentanoate + NADP+ <=> (R)-3-Hydroxy-3-methyl-2-oxopentanoate + NADPH + H+ | C06007_(R)-2,3-Dihydroxy-3-methylpentanoate + C00006_NADP+ <=> C00005_NADPH + C14463_(R)-3-Hydroxy-3-methyl-2-oxopentanoate + C00080_H+ | mitochondria | - | XP_025340578.1 | -
3-nonaprenyl-4-hydroxybenzoate + H+ => 2-nonaprenylphosphate | C00005_NADPH + C00007_Oxygen + C03885_3-Nonaprenyl-4-hydroxybenzoate => C00001 + M8422_3,4-dihydroxy-5-all-trans-nonaprenylbenzoate + C00006_NADP+ | mitochondria | 4.1.1.98 | XP_025344139.1 | -
Citrate <=> H2O + cis-Aconitate | C00158_Citrate <=> C00001 + C00417_cis-Aconitate | mitochondria | 4.2.1.3 | XP_025340868.1 or XP_025341358.1 or XP_025344234.1 | -
5,10-Methylenetetrahydrofolate + Glycine + H2O <=> Tetrahydrofolate + L-Serine | C00037_Glycine + C00001 + C00143_5,10-Methylenetetrahydrofolate <=> C00065_L-Serine + C00101_Tetrahydrofolate | mitochondria | 2.1.2.1 | XP_025342547.1 or XP_025343133.1 | -
L-Serine => Pyruvate + Ammonia | C00065_L-Serine => C00022_Pyruvate + C00014_Ammonia | mitochondria | 4.3.1.19 | XP_025340320.1 or XP_025341535.1 or XP_025342032.1 | -
Pyruvate + 2-Oxobutanoate <=> (S)-2-Aceto-2-hydroxybutanoate + CO2 | C00109_2-Oxobutanoate + C00022_Pyruvate <=> C00011 + C06006_(S)-2-Aceto-2-hydroxybutanoate | mitochondria | 2.2.1.6 | XP_025341159.1 or XP_025341626.1 | -
Phosphatidylserine <=> Phosphatidylethanolamine + CO2 | C02737_Phosphatidylserine <=> C00011 + C00350_Phosphatidylethanolamine | mitochondria | 4.1.1.65 | XP_025340389.1 or XP_025341685.1 | -
(S)-2-Aceto-2-hydroxybutanoate <=> (R)-3-Hydroxy-3-methyl-2-oxopentanoate | C06006_(S)-2-Aceto-2-hydroxybutanoate <=> C14463_(R)-3-Hydroxy-3-methyl-2-oxopentanoate | mitochondria | 1.1.1.86 | XP_025340578.1 | -
Glycine + Tetrahydrofolate + NAD+ => 5,10-Methylenetetrahydrofolate + Ammonia + CO2 + NADH + H+ | C00037_Glycine + C00003_NAD+ + C00101_Tetrahydrofolate => C00011 + C00080_H+ + C00143_5,10-Methylenetetrahydrofolate + C00014_Ammonia + C00004_NADH | mitochondria | 1.4.4.2, 2.1.2.10, 1.8.1.4 | XP_025339830.1 or XP_025339990.1 or XP_025340725.1 or XP_025343944.1 | -
ATP + Acetyl-CoA + H+ + HCO3- => Orthophosphate + ADP + Malonyl-CoA | C00002_ATP + C00080_H+ + C00288_HCO3- + C00024_Acetyl-CoA => C00008_ADP + C00083_Malonyl-CoA + C00009_Orthophosphate | mitochondria | 6.4.1.2 | XP_025339867.1 | -
(R)-Pantoate + NADP+ <=> 2-Dehydropantoate + NADPH + H+ | C00522_(R)-Pantoate + C00006_NADP+ <=> C00005_NADPH + C00080_H+ + C00966_2-Dehydropantoate | mitochondria | 1.1.1.169 | XP_025339842.1 or XP_025340982.1 or XP_025343159.1 | -
(R)-2,3-Dihydroxy-3-methylbutanoate + NADP+ <=> 3-Hydroxy-3-methyl-2-oxobutanoic acid + NADPH + H+ | C04272_(R)-2,3-Dihydroxy-3-methylbutanoate + C00006_NADP+ <=> C00005_NADPH + C00080_H+ + C04181_3-Hydroxy-3-methyl-2-oxobutanoic acid | mitochondria | - | XP_025340578.1 | -
2-methoxy-6-(all-trans-nonaprenyl)phenol + Oxygen + NADPH => NADP+ + H2O + 2-Methoxy-6-all-trans-nonaprenyl-1,4-benzoquinone + H2O | C00005_NADPH + C00007_Oxygen + M8415_2-methoxy-6-(all-trans-nonaprenyl)phenol + C00080_H+ => C00001 + M8416_2-methoxy-6-all trans-nonaprenyl-1,4-benzoquinone + C00006_NADP+ | mitochondria | 1.14.13.240 | - | -
2-Polyprenyl-6-methoxyphenol + Oxygen <=> 2-Polyprenyl-6-methoxy-1,4-benzoquinone + H2O | C00007_Oxygen + C17552_2-Polyprenyl-6-methoxyphenol <=> C00001 + C17560_2-Polyprenyl-6-methoxy-1,4-benzoquinone | mitochondria | - | - | -
H2O + 6-methoxy-3-methyl-2-all-trans-nonaprenyl-1,4-benzoquinone => 4 H+ + 3-Demethylubiquinone-9 | M8417_6-methoxy-3-methyl-2-all-trans-nonaprenyl-1,4-benzoquinone + C00001 => C03226_3-Demethylubiquinone-9 + 4 C00080_H+ | mitochondria | 1.14.99.60 | - | -
Protoporphyrin + Fe2+ <=> Heme + 2 H+ | C02191_Protoporphyrin + C14818_Fe2+ <=> 2 C00080_H+ + C00032_Heme | mitochondria | 4.99.1.1 | XP_025344009.1 | -
S-Adenosyl-L-methionine + 3-(all-trans-nonaprenyl)benzene-1,2-diol--> S-Adenosyl-L-homocusteine + 2-methoxy-6-(all-trans-nonaprenyl)phenol | M8421_3-methoxy-4-hydroxy-5-all-trans-nonaprenylbenzoate + C00080_H+ => C00011 + M8415_2-methoxy-6-(all-trans-nonaprenyl)phenol | mitochondria | 2.1.1.222 | XP_025339947.1 | -
3-demethylubiquinone-9 + S-Adenosyl-L-methionine => Ubiquinone-9 + S-Adenosyl-L-homocysteine | C03226_3-Demethylubiquinone-9 + C00019_S-Adenosyl-L-methionine => C00021_S-Adenosyl-L-homocysteine + C01967_Ubiquinone-9 | mitochondria | 2.1.1.64 | XP_025339772.1 or XP_025340288.1 or XP_025340960.1 or XP_025341101.1 or XP_025341151.1 or XP_025341435.1 or XP_025341442.1 or XP_025342344.1 or XP_025342368.1 or XP_025342777.1 or XP_025343160.1 or XP_025344269.1 or XP_025344279.1 | -
2-Octaprenyl-6-hydroxyphenol + S-Adenosyl-L-methionine <=> 2-Octaprenyl-6-methoxyphenol + S-Adenosyl-L-homocysteine | C00019_S-Adenosyl-L-methionine + C05811_2-Octaprenyl-6-hydroxyphenol <=> C00021_S-Adenosyl-L-homocysteine + C05812_2-Octaprenyl-6-methoxyphenol | mitochondria | 2.1.1.222 | XP_025339772.1 or XP_025340288.1 or XP_025340960.1 or XP_025341101.1 or XP_025341151.1 or XP_025341435.1 or XP_025341442.1 or XP_025342344.1 or XP_025342368.1 or XP_025342777.1 or XP_025343160.1 or XP_025344269.1 or XP_025344279.1 | -
Demethylmenaquinol + S-Adenosyl-L-methionine <=> Menaquinol + S-Adenosyl-L-homocysteine | C19847_Demethylmenaquinol + C00019_S-Adenosyl-L-methionine <=> C00021_S-Adenosyl-L-homocysteine + C05819_Menaquinol | mitochondria | 2.1.1.163 | XP_025340746.1 | -
2-Polyprenyl-6-methoxy-1,4-benzoquinone + S-Adenosyl-L-methionine <=> 2-Polyprenyl-3-methyl-6-methoxy-1,4-benzoquinone + S-Adenosyl-L-homocysteine | M8416_2-methoxy-6-all trans-nonaprenyl-1,4-benzoquinone + C00019_S-Adenosyl-L-methionine <=> C00021_S-Adenosyl-L-homocysteine + M8417_6-methoxy-3-methyl-2-all-trans-nonaprenyl-1,4-benzoquinone | mitochondria | 2.1.1.201 | XP_025339772.1 or XP_025340288.1 or XP_025340746.1 or XP_025340960.1 or XP_025341101.1 or XP_025341151.1 or XP_025341435.1 or XP_025341442.1 or XP_025342344.1 or XP_025342368.1 or XP_025342777.1 or XP_025343160.1 or XP_025344269.1 or XP_025344279.1 | -
Acetyl-CoA + 3-Methyl-2-oxobutanoic acid + H2O => alpha-Isopropylmalate + CoA | C00001 + C00141_3-Methyl-2-oxobutanoic acid + C00024_Acetyl-CoA => C02504_alpha-Isopropylmalate + C00010_CoA | mitochondria | 2.3.3.13 | XP_025344135.1 | -
2-Oxoglutarate + CoA + NAD+ => Succinyl-CoA + CO2 + NADH + H+ | C00003_NAD+ + C00010_CoA + C00026_2-Oxoglutarate => C00011 + C00091_Succinyl-CoA + C00080_H+ + C00004_NADH | mitochondria | 1.2.4.2, 1.8.1.4 | XP_025339830.1 or XP_025340084.1 or XP_025343511.1 | -
H2O + Acetyl-CoA + Oxaloacetate => CoA + Citrate | C00001 + C00036_Oxaloacetate + C00024_Acetyl-CoA => C00158_Citrate + C00010_CoA | mitochondria | 2.3.3.16, 2.3.3.3, 2.3.3.1 | XP_025341180.1 | -
Isocitrate <=> H2O + cis-Aconitate | C00311_Isocitrate <=> C00001 + C00417_cis-Aconitate | mitochondria | 2.7.1.53 | XP_025344429.1 | -
S-Adenosyl-L-methionine + 2-Methoxy-6-all-trans-nonaprenyl-1,4-benzoquinol => S-Adenosyl-L-homocysteine + 6-Methoxy-3-methyl-2-all-trans-nonaprenyl-1,4-benzoquinol | M8416_2-methoxy-6-all trans-nonaprenyl-1,4-benzoquinone + C00019_S-Adenosyl-L-methionine => C00021_S-Adenosyl-L-homocysteine + C19859_6-Methoxy-3-methyl-2-all-trans-polyprenyl-1,4-benzoquinol | mitochondria | 2.1.1.201 | XP_025339772.1 or XP_025340288.1 or XP_025340746.1 or XP_025340960.1 or XP_025341101.1 or XP_025341151.1 or XP_025341435.1 or XP_025341442.1 or XP_025342344.1 or XP_025342368.1 or XP_025342777.1 or XP_025343160.1 or XP_025344269.1 or XP_025344279.1 | -
S-Adenosyl-L-methionine + 3,4-dihydroxy-5-all-trans-nonaprenylbenzoate => S-Adenosyl-L-homocysteine + 3-methoxy-4-hydroxy-5-all-trans-nonaprenylbenzoate | C00019_S-Adenosyl-L-methionine + M8422_3,4-dihydroxy-5-all-trans-nonaprenylbenzoate => C00021_S-Adenosyl-L-homocysteine + M8421_3-methoxy-4-hydroxy-5-all-trans-nonaprenylbenzoate | mitochondria | 2.1.1.114 | XP_025339772.1 or XP_025340288.1 or XP_025340960.1 or XP_025341101.1 or XP_025341151.1 or XP_025341435.1 or XP_025341442.1 or XP_025342344.1 or XP_025342368.1 or XP_025342777.1 or XP_025343160.1 or XP_025344269.1 or XP_025344279.1 | -
Oxalosuccinate => 2-Oxoglutarate + CO2 | C05379_Oxalosuccinate => C00011 + C00026_2-Oxoglutarate | mitochondria | 1.1.1.42 | XP_025339834.1 or XP_025341569.1 | -
L-Isoleucine + 2-Oxoglutarate <=> (S)-3-Methyl-2-oxopentanoic acid + L-Glutamate | C00407_L-Isoleucine + C00026_2-Oxoglutarate <=> C00671_(S)-3-Methyl-2-oxopentanoic acid + C00025_L-Glutamate | mitochondria | 2.6.1.42 | XP_025343425.1 | -
N-(5'-Phospho-D-1'-ribulosylformimino)-5-amino-1-(5''-phospho-D-ribosyl)-4-imidazolecarboxamide + L-Glutamine => D-erythro-1-(Imidazol-4-yl)glycerol 3-phosphate + 1-(5'-Phosphoribosyl)-5-amino-4-imidazolecarboxamide + L-Glutamate | C04666_D-erythro-1-(Imidazol-4-yl)glycerol 3-phosphate + C00025_L-Glutamate + C04677_1-(5'-Phosphoribosyl)-5-amino-4-imidazolecarboxamide => C04916_N-(5'-Phospho-D-1'-ribulosylformimino)-5-amino-1-(5''-phospho-D-ribosyl)-4-imidazolecarboxamide + C00064_L-Glutamine | mitochondria | 4.3.2.10 | XP_025343053.1 | -
2-Oxoglutarate + L-Valine <=> L-Glutamate + 3-Methyl-2-oxobutanoic acid | C00026_2-Oxoglutarate + C00183_L-Valine <=> C00025_L-Glutamate + C00141_3-Methyl-2-oxobutanoic acid | mitochondria | 2.6.1.6, 2.6.1.42 | XP_025343425.1 | -
L-Aspartate + 2-Oxoglutarate <=> Oxaloacetate + L-Glutamate | C00049_L-Aspartate + C00026_2-Oxoglutarate <=> C00025_L-Glutamate + C00036_Oxaloacetate | mitochondria | 2.6.1.1 | - | -
Isocitrate + NAD+ => 2-Oxoglutarate + CO2 + NADH + H+ | C00003_NAD+ + C00311_Isocitrate => C00011 + C00080_H+ + C00026_2-Oxoglutarate + C00004_NADH | mitochondria | 1.1.1.41 | XP_025341282.1 or XP_025341845.1 | -
sn-Glycerol 3-phosphate + FAD <=> Glycerone phosphate + FADH2 | C00016_FAD + C00093_sn-Glycerol 3-phosphate <=> C01352_FADH2 + C00111_Glycerone phosphate | mitochondria | 1.1.5.3 | XP_025340956.1 | -
1,6,6-Trimethyl-2,7-dioxabicyclo[3.2.2]nonan-3-one <=> 4,5-Dihydro-5,5-dimethyl-4-(3-oxobutyl)furan-2(3H)-one | C04718_1,6,6-Trimethyl-2,7-dioxabicyclo[3.2.2]nonan-3-one <=> C06066_4,5-Dihydro-5,5-dimethyl-4-(3-oxobutyl)furan-2(3H)-one | cytoplasmic | - | - | -
2-Phospho-D-glycerate <=> 3-Phospho-D-glycerate | C00631_2-Phospho-D-glycerate <=> C00197_3-Phospho-D-glycerate | cytoplasmic | 5.4.2.12, 5.4.2.11 | XP_025340516.1 or XP_025341764.1 | -
all-trans-nonaprenyl diphosphate + 4-Hydroxybenzoate => 3-nonaprenyl-4-hydroxybenzoate + Diphosphate | C00156_4-Hydroxybenzoate + C04145_all-trans-Nonaprenyl diphosphate => C00013_Diphosphate + C03885_3-Nonaprenyl-4-hydroxybenzoate | mitochondria | 2.5.1.39 | XP_025341956.1 | -
Isocitrate => Succinate + Glyoxylate | C00311_Isocitrate => C00042_Succinate + C00048_Glyoxylate | peroxisome | 4.1.3.1 | XP_025340519.1 | -
Strictosidine aglycone <=> Dialdehyde | C03309_Strictosidine aglycone <=> C11678_Dialdehyde | cytoplasmic | - | - | -
L-Threonine => 2-Oxobutanoate + Ammonia | C00188_L-Threonine => C00109_2-Oxobutanoate + C00014_Ammonia | mitochondria | 4.3.1.19 | XP_025340320.1 or XP_025341535.1 or XP_025342032.1 | -
(R)-2,3-Dihydroxy-3-methylpentanoate => (S)-3-Methyl-2-oxopentanoic acid + H2O | C06007_(R)-2,3-Dihydroxy-3-methylpentanoate => C00671_(S)-3-Methyl-2-oxopentanoic acid + C00001 | mitochondria | 4.2.1.9 | XP_025342005.1 | -
16-Epivellosimine <=> Vellosimine | C11633_16-Epivellosimine <=> C11634_Vellosimine | cytoplasmic | - | - | -
2 Hydrogen peroxide => 2 H2O + Oxygen | 2 C00027_Hydrogen peroxide => C00007_Oxygen + 2 C00001 | peroxisome | 1.11.1.6, 1.11.1.21 | XP_025343574.1 | -
2 5-Aminolevulinate => Porphobilinogen + 2 H2O | 2 C00430_5-Aminolevulinate => C00931_Porphobilinogen + 2 C00001 | cytoplasmic | 4.2.1.24 | XP_025341759.1 | -
D-erythro-1-(Imidazol-4-yl)glycerol 3-phosphate => 3-(Imidazol-4-yl)-2-oxopropyl phosphate + H2O | C04666_D-erythro-1-(Imidazol-4-yl)glycerol 3-phosphate => C01267_3-(Imidazol-4-yl)-2-oxopropyl phosphate + C00001 | cytoplasmic | 4.2.1.19 | XP_025340868.1 or XP_025341358.1 or XP_025344234.1 | -
(R)-2,3-Dihydroxy-3-methylbutanoate => H2O + 3-Methyl-2-oxobutanoic acid | C04272_(R)-2,3-Dihydroxy-3-methylbutanoate => C00141_3-Methyl-2-oxobutanoic acid + C00001 | cytoplasmic | 4.2.1.9 | XP_025342005.1 | -
2-Polyprenyl-6-hydroxyphenol + S-Adenosyl-L-methionine => 2-Polyprenyl-6-methoxyphenol + S-Adenosyl-L-homocysteine | C17551_2-Polyprenyl-6-hydroxyphenol + C00019_S-Adenosyl-L-methionine => C00021_S-Adenosyl-L-homocysteine + C17552_2-Polyprenyl-6-methoxyphenol | mitochondria | 2.1.1.222 | XP_025339772.1 or XP_025340288.1 or XP_025340960.1 or XP_025341101.1 or XP_025341151.1 or XP_025341435.1 or XP_025341442.1 or XP_025342344.1 or XP_025342368.1 or XP_025342777.1 or XP_025343160.1 or XP_025344269.1 or XP_025344279.1 | -
1-Acyl-sn-glycerol 3-phosphate + Acyl-CoA => Phosphatidate + CoA | C00040_Acyl-CoA + C00681_1-Acyl-sn-glycerol 3-phosphate => C00010_CoA + C00416_Phosphatidate | mitochondria | 2.3.1.51 | XP_025342466.1 or XP_025342937.1 or XP_025342985.1 or XP_025344008.1 | -
CTP + Phosphatidate => Diphosphate + CDP-diacylglycerol | C00063_CTP + C00416_Phosphatidate => C00013_Diphosphate + C00269_CDP-diacylglycerol | mitochondria | 2.7.7.41 | XP_025340309.1 | -
L-2-Aminoadipate 6-semialdehyde => (S)-2,3,4,5-Tetrahydropyridine-2-carboxylate + H2O | C04076_L-2-Aminoadipate 6-semialdehyde => C00450_(S)-2,3,4,5-Tetrahydropyridine-2-carboxylate + C00001 | cytoplasmic | 1.2.1.31, 1.4.1.18 | - | -
2 6,7-Dimethyl-8-(D-ribityl)lumazine => Riboflavin + 5-Amino-6-(1-D-ribitylamino)uracil | 2 C04332_6,7-Dimethyl-8-(D-ribityl)lumazine => C00255_Riboflavin + C04732_5-Amino-6-(1-D-ribitylamino)uracil | cytoplasmic | 2.5.1.9 | XP_025344326.1 | -
(S)-2,3-Epoxysqualene => Lanosterol | C01054_(S)-2,3-Epoxysqualene => C01724_Lanosterol | cytoplasmic | 5.4.99.7 | XP_025344216.1 | -
Oxalosuccinate => 2-Oxoglutarate + CO2 | C05379_Oxalosuccinate => C00026_2-Oxoglutarate + C00011 | cytoplasmic | 1.1.1.42 | XP_025339834.1 or XP_025341569.1 | -

Subsystem: Biosynthesis of secondary metabolites